One subsystem of GCA_000024265.1 (dienerlab/2026_strain_course), a genome-scale metabolic model of an organism or community that the file does not name: 8 reactions and 2 genes.

- NAD + Lithocholate ⇌ H+ + NADH + 3-Oxo-5beta-cholanate in the cytosol. 3alpha-Hydroxy-5beta-cholanate:NAD+ oxidoreductase (EC 1.1.1.52), no gene assigned. KEGG R04139; MetaNetX MNXR108682.
- NADP + Lithocholate ⇌ H+ + NADPH + 3-Oxo-5beta-cholanate in the cytosol. lithocholate dehydrogenase (EC 1.1.1.-), encoded by CP001726_1_690.
- NAD + Isolithocholate ⇌ H+ + NADH + 3-Oxo-5beta-cholanate in the cytosol. 3beta-hydroxycholanate 3-dehydrogenase (NAD+) forming isoLCA (EC 1.1.1.391), encoded by CP001726_1_1323.
- NADP + Isolithocholate ⇌ H+ + NADPH + 3-Oxo-5beta-cholanate in the cytosol. 3beta-hydroxycholanate 3-dehydrogenase (NADP+) forming isoLCA, encoded by CP001726_1_1323.
- NAD + 3beta,12alpha-dihydroxy-5beta-cholan-24-oate ⇌ H+ + NADH + (5beta,12alpha)-12-hydroxy-3-oxocholan-24-oate in the cytosol. 3beta-hydroxycholanate 3-dehydrogenase (NAD+) forming isoDCA (EC 1.1.1.391), encoded by CP001726_1_1323.
- NADP + Deoxycholate ⇌ H+ + NADPH + (5beta,12alpha)-12-hydroxy-3-oxocholan-24-oate in the cytosol. 3alpha-hydroxycholanate dehydrogenase (NADP+) utilizing DCA, encoded by CP001726_1_690.
- NAD + Deoxycholate ⇌ H+ + NADH + (5beta,12alpha)-12-hydroxy-3-oxocholan-24-oate in the cytosol. 3alpha-hydroxycholanate dehydrogenase (NAD+) utilizing DCA, no gene assigned.
- NADP + 3beta,12alpha-dihydroxy-5beta-cholan-24-oate ⇌ H+ + NADPH + (5beta,12alpha)-12-hydroxy-3-oxocholan-24-oate in the cytosol. 3beta-hydroxycholanate 3-dehydrogenase (NADP+) forming isoDCA, encoded by CP001726_1_1323.

Subsystem: ISOBILE-BIOSYN